Terpenoid backbone biosynthesis in Arabidopsis thaliana
Subsystem of ArabidopsisJuvenileLeafModel (emilpaulitz/PCM), a genome-scale metabolic model of Arabidopsis thaliana. It holds 10 reactions and 7 genes.

1. geranylgeranyl reductase (rxn690_p), EC 1.3.1.83
   3 H+ + 3 NADPH + geranylgeranyl diphosphate => phytyl-PP + 3 NADP+  (plastid)
   Genes: AT1G74470

2. di-trans,poly-cis-Decaprenyl-diphosphate:isopentenyl-diphosphate (rxn898_p), EC 2.5.1.31
   7 isopentenyl diphosphate + 2-cis,6-trans,10-trans-geranylgeranyl diphosphate <=> 7 diphosphate + undecaprenyl diphosphate  (plastid)

3. RXNQT-4160 (rxn1515_r)
   geranylgeranyl diphosphate + isopentenyl diphosphate <=> diphosphate + geranylfarnesyl diphosphate  (endoplasmic_reticulum)
   Genes: SPS1 or SPS2 or GGPS2 or GGPS4 or AT2G18620 or GGPS1

4. all-trans-hexaprenyl-diphosphate synthase (rxn1577_r), EC 2.5.1.33
   geranylfarnesyl diphosphate + isopentenyl diphosphate <=> diphosphate + all-trans-hexaprenyl diphosphate  (endoplasmic_reticulum)
   Genes: SPS1 or SPS2 or GGPS2 or GGPS4 or AT2G18620 or GGPS1

5. all-trans-heptaprenyl-diphosphate synthase (rxn1576_r), EC 2.5.1.30
   isopentenyl diphosphate + all-trans-hexaprenyl diphosphate <=> diphosphate + all-trans-heptaprenyl diphosphate  (endoplasmic_reticulum)
   Genes: SPS1 or SPS2 or GGPS2 or GGPS4 or AT2G18620 or GGPS1

6. RXNQT-4159 (rxn1514_r), EC 2.5.1.11
   isopentenyl diphosphate + all-trans-heptaprenyl diphosphate <=> diphosphate + octaprenyl diphosphate  (endoplasmic_reticulum)
   Genes: SPS1 or SPS2 or GGPS2 or GGPS4 or AT2G18620 or GGPS1

7. RXNQT-4160 (rxn1515_p)
   isopentenyl diphosphate + geranylgeranyl diphosphate <=> diphosphate + geranylfarnesyl diphosphate  (plastid)
   Genes: SPS1 or SPS2 or GGPS2 or GGPS4 or AT2G18620 or GGPS1

8. all-trans-hexaprenyl-diphosphate synthase (rxn1577_p), EC 2.5.1.33
   isopentenyl diphosphate + geranylfarnesyl diphosphate <=> diphosphate + all-trans-hexaprenyl diphosphate  (plastid)
   Genes: SPS1 or SPS2 or GGPS2 or GGPS4 or AT2G18620 or GGPS1

9. all-trans-heptaprenyl-diphosphate synthase (rxn1576_p), EC 2.5.1.30
   isopentenyl diphosphate + all-trans-hexaprenyl diphosphate <=> diphosphate + all-trans-heptaprenyl diphosphate  (plastid)
   Genes: SPS1 or SPS2 or GGPS2 or GGPS4 or AT2G18620 or GGPS1

10. RXNQT-4159 (rxn1514_p), EC 2.5.1.11
   isopentenyl diphosphate + all-trans-heptaprenyl diphosphate <=> octaprenyl diphosphate + diphosphate  (plastid)
   Genes: SPS1 or SPS2 or GGPS2 or GGPS4 or AT2G18620 or GGPS1

Genes: SPS1, SPS2, GGPS2, GGPS4, AT2G18620, GGPS1, AT1G74470